A KEGG organism pathway
Organism: Sphaerotilus sulfidivorans (Prokaryotes > Bacteria > Betaproteobacteria > Sphaerotilus)
Genes are placed on KEGG's reference pathway by orthology. The organism may not use every step.

Reaction sequence 1:
1) D-Fructose 6-phosphate => D-Glucosamine 6-phosphate. L-Glutamine + D-Fructose 6-phosphate <=> L-Glutamate + D-Glucosamine 6-phosphate (R00768, EC 2.6.1.16). Catalysed by glutamine---fructose-6-phosphate transaminase (isomerizing): glmS (EWH46_16900).
2) D-Glucosamine 6-phosphate => alpha-D-Glucosamine 1-phosphate. alpha-D-Glucosamine 1-phosphate <=> D-Glucosamine 6-phosphate (R02060, EC 5.4.2.10). Catalysed by phosphoglucosamine mutase: EWH46_06990.
3) alpha-D-Glucosamine 1-phosphate => N-Acetyl-alpha-D-glucosamine 1-phosphate. Acetyl-CoA + alpha-D-Glucosamine 1-phosphate <=> CoA + N-Acetyl-alpha-D-glucosamine 1-phosphate (R05332, EC 2.3.1.157). Catalysed by bifunctional UDP-N-acetylglucosamine pyrophosphorylase / glucosamine-1-phosphate N-acetyltransferase: glmU (EWH46_16915).
4) N-Acetyl-alpha-D-glucosamine 1-phosphate => UDP-N-acetyl-alpha-D-glucosamine. UTP + N-Acetyl-alpha-D-glucosamine 1-phosphate <=> Diphosphate + UDP-N-acetyl-alpha-D-glucosamine (R00416, EC 2.7.7.23). Catalysed by bifunctional UDP-N-acetylglucosamine pyrophosphorylase / glucosamine-1-phosphate N-acetyltransferase: glmU.
5) UDP-N-acetyl-alpha-D-glucosamine => UDP-N-acetyl-3-(1-carboxyvinyl)-D-glucosamine. Phosphoenolpyruvate + UDP-N-acetyl-alpha-D-glucosamine <=> UDP-N-acetyl-3-(1-carboxyvinyl)-D-glucosamine + Orthophosphate (R00660, EC 2.5.1.7). Catalysed by UDP-N-acetylglucosamine 1-carboxyvinyltransferase: murA (EWH46_12510).
6) UDP-N-acetyl-3-(1-carboxyvinyl)-D-glucosamine => UDP-N-acetylmuramate. UDP-N-acetylmuramate + NAD+ <=> UDP-N-acetyl-3-(1-carboxyvinyl)-D-glucosamine + NADH + H+ (R03191, EC 1.3.1.98). Catalysed by UDP-N-acetylmuramate dehydrogenase: EWH46_04260. Alternatively: UDP-N-acetylmuramate + NADP+ <=> UDP-N-acetyl-3-(1-carboxyvinyl)-D-glucosamine + NADPH + H+ (R03192, EC 1.3.1.98). Catalysed by UDP-N-acetylmuramate dehydrogenase: EWH46_04260.

Reaction sequence 2:
1) Sedoheptulose 7-phosphate <=> D-glycero-beta-D-manno-Heptose 7-phosphate (R05645, EC 5.3.1.28). Catalysed by D-sedoheptulose 7-phosphate isomerase: EWH46_11785.
2) D-glycero-beta-D-manno-Heptose 7-phosphate => D-glycero-beta-D-manno-Heptose 1,7-bisphosphate. ATP + D-glycero-beta-D-manno-Heptose 7-phosphate <=> ADP + D-glycero-beta-D-manno-Heptose 1,7-bisphosphate (R05646, EC 2.7.1.167). Catalysed by D-glycero-beta-D-manno-heptose-7-phosphate kinase: rfaE1 (EWH46_14125).
3) D-glycero-beta-D-manno-Heptose 1,7-bisphosphate => D-glycero-beta-D-manno-Heptose 1-phosphate. D-glycero-beta-D-manno-Heptose 1,7-bisphosphate + H2O <=> D-glycero-beta-D-manno-Heptose 1-phosphate + Orthophosphate (R05647, EC 3.1.3.82). Catalysed by D-glycero-D-manno-heptose 1,7-bisphosphate phosphatase: gmhB (EWH46_15920).
4) D-glycero-beta-D-manno-Heptose 1-phosphate => ADP-D-glycero-beta-D-manno-heptose. ATP + D-glycero-beta-D-manno-Heptose 1-phosphate <=> Diphosphate + ADP-D-glycero-beta-D-manno-heptose (R05644, EC 2.7.7.70). Catalysed by D-glycero-beta-D-manno-heptose 1-phosphate adenylyltransferase: rfaE2 (EWH46_15560).
5) ADP-D-glycero-beta-D-manno-heptose <=> ADP-L-glycero-beta-D-manno-heptose (R05176, EC 5.1.3.20). Catalysed by ADP-L-glycero-D-manno-heptose 6-epimerase: rfaD (EWH46_14120).

Reaction sequence 3:
1) D-Fructose 6-phosphate <=> D-Mannose 6-phosphate. D-Mannose 6-phosphate <=> D-Fructose 6-phosphate (R00772, EC 5.3.1.8). Catalysed by mannose-1-phosphate guanylyltransferase / mannose-6-phosphate isomerase: EWH46_14215.
2) D-Mannose 6-phosphate <=> D-Mannose 1-phosphate (R01818, EC 5.4.2.8). Catalysed by phosphomannomutase: EWH46_05975.
3) D-Mannose 1-phosphate => GDP-mannose. GTP + D-Mannose 1-phosphate <=> Diphosphate + GDP-mannose (R00885, EC 2.7.7.13). Catalysed by mannose-1-phosphate guanylyltransferase / mannose-6-phosphate isomerase: EWH46_14215.
4) GDP-mannose => GDP-4-dehydro-6-deoxy-D-mannose. GDP-mannose <=> GDP-4-dehydro-6-deoxy-D-mannose + H2O (R00888, EC 4.2.1.47). Catalysed by GDPmannose 4,6-dehydratase: gmd (EWH46_12250), gmd (EWH46_14175).
5) GDP-4-dehydro-6-deoxy-D-mannose => GDP-4-amino-4,6-dideoxy-alpha-D-mannose. GDP-4-amino-4,6-dideoxy-alpha-D-mannose + 2-Oxoglutarate <=> GDP-4-dehydro-6-deoxy-D-mannose + L-Glutamate (R10460, EC 2.6.1.102). Catalysed by perosamine synthetase: EWH46_12145.

Reaction sequence 4:
1) D-Ribulose 5-phosphate => D-Arabinose 5-phosphate. D-Arabinose 5-phosphate <=> D-Ribulose 5-phosphate (R01530, EC 5.3.1.13). Catalysed by arabinose-5-phosphate isomerase: EWH46_15355, EWH46_16090.
2) D-Arabinose 5-phosphate => 3-Deoxy-D-manno-octulosonate 8-phosphate. 3-Deoxy-D-manno-octulosonate 8-phosphate + Orthophosphate <=> Phosphoenolpyruvate + D-Arabinose 5-phosphate + H2O (R03254, EC 2.5.1.55). Catalysed by 2-dehydro-3-deoxyphosphooctonate aldolase (KDO 8-P synthase): EWH46_03810.
3) 3-Deoxy-D-manno-octulosonate 8-phosphate => 3-Deoxy-D-manno-octulosonate. 3-Deoxy-D-manno-octulosonate 8-phosphate + H2O <=> 3-Deoxy-D-manno-octulosonate + Orthophosphate (R03350, EC 3.1.3.45). Catalysed by 3-deoxy-D-manno-octulosonate 8-phosphate phosphatase (KDO 8-P phosphatase): EWH46_16085.
4) 3-Deoxy-D-manno-octulosonate => CMP-3-deoxy-D-manno-octulosonate. CTP + 3-Deoxy-D-manno-octulosonate <=> Diphosphate + CMP-3-deoxy-D-manno-octulosonate (R03351, EC 2.7.7.38). Catalysed by 3-deoxy-manno-octulosonate cytidylyltransferase (CMP-KDO synthetase): EWH46_05260.

Reaction sequence 5:
1) D-Glucose 1-phosphate => dTDP-glucose. dTTP + D-Glucose 1-phosphate <=> Diphosphate + dTDP-glucose (R02328, EC 2.7.7.24). Catalysed by glucose-1-phosphate thymidylyltransferase: rfbA (EWH46_12170), rfbA (EWH46_14200).
2) dTDP-glucose => dTDP-4-oxo-6-deoxy-D-glucose. dTDP-glucose <=> dTDP-4-oxo-6-deoxy-D-glucose + H2O (R06513, EC 4.2.1.46). Catalysed by dTDP-glucose 4,6-dehydratase: rfbB (EWH46_12240), rfbB (EWH46_14210).
3) dTDP-4-oxo-6-deoxy-D-glucose <=> dTDP-4-dehydro-beta-L-rhamnose (R06514, EC 5.1.3.13). Catalysed by dTDP-4-dehydrorhamnose 3,5-epimerase: EWH46_02810, rfbC (EWH46_12175), rfbC (EWH46_14195).
4) dTDP-4-dehydro-beta-L-rhamnose => dTDP-L-rhamnose. dTDP-L-rhamnose + NADP+ <=> dTDP-4-dehydro-beta-L-rhamnose + NADPH + H+ (R02777, EC 1.1.1.133). Catalysed by dTDP-4-dehydrorhamnose reductase: EWH46_12235, EWH46_14205.

Reaction sequence 6:
1) 1,6-Anhydro-N-acetyl-beta-muramate => N-Acetylmuramic acid 6-phosphate. ATP + 1,6-Anhydro-N-acetyl-beta-muramate + H2O <=> ADP + N-Acetylmuramic acid 6-phosphate (R12755, EC 2.7.1.170). Catalysed by anhydro-N-acetylmuramic acid kinase: EWH46_14025.
2) N-Acetylmuramic acid 6-phosphate => N-Acetylmuramate. N-Acetylmuramic acid 6-phosphate + H2O <=> N-Acetylmuramate + Orthophosphate (R11785, EC 3.1.3.105). Catalysed by N-acetyl-D-muramate 6-phosphate phosphatase: EWH46_03540.
3) N-Acetylmuramate => N-Acetylmuramic acid alpha-1-phosphate. N-Acetylmuramate + ATP <=> N-Acetylmuramic acid alpha-1-phosphate + ADP (R11024, EC 2.7.1.221). Catalysed by N-acetylmuramate 1-kinase: EWH46_16250.
4) N-Acetylmuramic acid alpha-1-phosphate => UDP-N-acetylmuramate. N-Acetylmuramic acid alpha-1-phosphate + UTP <=> UDP-N-acetylmuramate + Diphosphate (R11025, EC 2.7.7.99). Catalysed by N-acetyl-alpha-D-muramate 1-phosphate uridylyltransferase: EWH46_15905.

Reaction sequence 7:
1) alpha-D-Glucose => alpha-D-Glucose 6-phosphate. ATP + alpha-D-Glucose <=> ADP + alpha-D-Glucose 6-phosphate (R01786, EC 2.7.1.2). Catalysed by glucokinase: EWH46_10160.
2) alpha-D-Glucose 6-phosphate => D-Glucose 1-phosphate. D-Glucose 1-phosphate <=> alpha-D-Glucose 6-phosphate (R00959, EC 5.4.2.2). Catalysed by phosphoglucomutase: EWH46_08590.
3) D-Glucose 1-phosphate => UDP-glucose. UTP + D-Glucose 1-phosphate <=> Diphosphate + UDP-glucose (R00289, EC 2.7.7.9). Catalysed by UTP--glucose-1-phosphate uridylyltransferase: galU (EWH46_02065), galU (EWH46_03355).

Reaction sequence 8:
1) alpha-D-Galactose => alpha-D-Galactose 1-phosphate. ATP + alpha-D-Galactose <=> ADP + alpha-D-Galactose 1-phosphate (R01092, EC 2.7.1.6). Catalysed by galactokinase: EWH46_07325.
2) alpha-D-Galactose 1-phosphate => UDP-alpha-D-galactose. UDP-glucose + alpha-D-Galactose 1-phosphate <=> D-Glucose 1-phosphate + UDP-alpha-D-galactose (R00955, EC 2.7.7.12). Catalysed by UDPglucose--hexose-1-phosphate uridylyltransferase: EWH46_07330.

Reaction sequence 9 (genes listed for only part of it):
1) D-Glucose 1-phosphate => CDP-glucose. CTP + D-Glucose 1-phosphate <=> Diphosphate + CDP-glucose (R00956, EC 2.7.7.33). Catalysed by glucose-1-phosphate cytidylyltransferase: EWH46_02820.
2) CDP-glucose => CDP-4-dehydro-6-deoxy-D-glucose. CDP-glucose <=> CDP-4-dehydro-6-deoxy-D-glucose + H2O (R02426, EC 4.2.1.45). Catalysed by CDP-glucose 4,6-dehydratase: rfbG (EWH46_02805).
3) CDP-4-dehydro-6-deoxy-D-glucose => CDP-4-dehydro-3,6-dideoxy-D-glucose. CDP-4-dehydro-3,6-dideoxy-D-glucose + NAD+ + H2O <=> CDP-4-dehydro-6-deoxy-D-glucose + NADH + H+ (R03391, EC 1.17.1.1). Catalysed by CDP-4-dehydro-6-deoxyglucose reductase, E3: EWH46_03000. Alternatively: CDP-4-dehydro-3,6-dideoxy-D-glucose + NADP+ + H2O <=> CDP-4-dehydro-6-deoxy-D-glucose + NADPH + H+ (R03392, EC 1.17.1.1). Catalysed by CDP-4-dehydro-6-deoxyglucose reductase, E3: EWH46_03000.
4) CDP-4-dehydro-3,6-dideoxy-D-glucose => CDP-abequose. Reaction R08711. No gene is listed for this step.

Reaction sequence 10 (genes listed for only part of it):
1) UDP-N-acetyl-alpha-D-glucosamine => UDP-N-acetyl-2-amino-2-deoxy-D-glucuronate. UDP-N-acetyl-alpha-D-glucosamine + 2 NAD+ + H2O <=> UDP-N-acetyl-2-amino-2-deoxy-D-glucuronate + 2 NADH + 2 H+ (R00421, EC 1.1.1.136). Catalysed by UDP-N-acetyl-D-glucosamine/UDP-N-acetyl-D-galactosamine dehydrogenase: EWH46_12130.
2) UDP-N-acetyl-2-amino-2-deoxy-D-glucuronate => UDP-2-acetamido-2-deoxy-alpha-D-ribo-hex-3-uluronate. UDP-N-acetyl-2-amino-2-deoxy-D-glucuronate + NAD+ <=> UDP-2-acetamido-2-deoxy-alpha-D-ribo-hex-3-uluronate + NADH + H+ (R10140, EC 1.1.1.335). Catalysed by UDP-N-acetyl-2-amino-2-deoxyglucuronate dehydrogenase: EWH46_01090.
3) UDP-2-acetamido-2-deoxy-alpha-D-ribo-hex-3-uluronate => UDP-2-acetamido-3-amino-2,3-dideoxy-alpha-D-glucuronate. UDP-2-acetamido-2-deoxy-alpha-D-ribo-hex-3-uluronate + L-Glutamate <=> UDP-2-acetamido-3-amino-2,3-dideoxy-alpha-D-glucuronate + 2-Oxoglutarate (R10141, EC 2.6.1.98). Catalysed by UDP-2-acetamido-2-deoxy-ribo-hexuluronate aminotransferase: EWH46_01055.
4) UDP-2-acetamido-3-amino-2,3-dideoxy-alpha-D-glucuronate => UDP-2,3-diacetamido-2,3-dideoxy-alpha-D-glucuronate. Acetyl-CoA + UDP-2-acetamido-3-amino-2,3-dideoxy-alpha-D-glucuronate <=> CoA + UDP-2,3-diacetamido-2,3-dideoxy-alpha-D-glucuronate (R10100, EC 2.3.1.201). Catalysed by UDP-2-acetamido-3-amino-2,3-dideoxy-glucuronate N-acetyltransferase: EWH46_01085.
5) UDP-2,3-diacetamido-2,3-dideoxy-alpha-D-glucuronate => UDP-2,3-diacetamido-2,3-dideoxy-alpha-D-mannuronate. Reaction R09600. No gene is listed for this step.

Reaction sequence 11 (genes listed for only part of it):
1) Sedoheptulose 7-phosphate <=> D-glycero-alpha-D-manno-Heptose 7-phosphate (R09769, EC 5.3.1.28). Catalysed by D-sedoheptulose 7-phosphate isomerase: EWH46_11785.
2) D-glycero-alpha-D-manno-Heptose 7-phosphate => D-glycero-alpha-D-manno-Heptose 1,7-bisphosphate. Reaction R09770. No gene is listed for this step.
3) D-glycero-alpha-D-manno-Heptose 1,7-bisphosphate => D-glycero-alpha-D-manno-Heptose 1-phosphate. D-glycero-alpha-D-manno-Heptose 1,7-bisphosphate + H2O <=> D-glycero-alpha-D-manno-Heptose 1-phosphate + Orthophosphate (R09771, EC 3.1.3.83). Catalysed by D-glycero-D-manno-heptose 1,7-bisphosphate phosphatase: gmhB.
4) D-glycero-alpha-D-manno-Heptose 1-phosphate => GDP-D-glycero-alpha-D-manno-heptose. Reaction R09772. No gene is listed for this step.

Further reactions:
UDP-N-acetyl-D-galactosamine => UDP-N-acetyl-D-galactosaminuronic acid. UDP-N-acetyl-D-galactosamine + 2 NAD+ + H2O <=> UDP-N-acetyl-D-galactosaminuronic acid + 2 NADH + 2 H+ (R06894, EC 1.1.1.-). Catalysed by UDP-N-acetyl-D-glucosamine/UDP-N-acetyl-D-galactosamine dehydrogenase: EWH46_12130.
UDP-glucose => UDP-glucuronate. UDP-glucose + H2O + 2 NAD+ <=> UDP-glucuronate + 2 NADH + 2 H+ (R00286, EC 1.1.1.22). Catalysed by UDPglucose 6-dehydrogenase: EWH46_05005, EWH46_12180.
GDP-4-dehydro-6-deoxy-D-mannose => GDP-L-fucose. GDP-L-fucose + NADP+ <=> GDP-4-dehydro-6-deoxy-D-mannose + NADPH + H+ (R05692, EC 1.1.1.271). Catalysed by GDP-L-fucose synthase: EWH46_12255, EWH46_14180.
UDP-N-acetyl-alpha-D-glucosamine <=> UDP-N-acetyl-D-mannosamine (R00420, EC 5.1.3.14). Catalysed by UDP-N-acetylglucosamine 2-epimerase (non-hydrolysing): EWH46_06090.
UDP-glucose <=> UDP-alpha-D-galactose (R00291, EC 5.1.3.2). Catalysed by UDP-glucose 4-epimerase: galE (EWH46_15035).
D-Glucose 1-phosphate => ADP-glucose. ATP + D-Glucose 1-phosphate <=> Diphosphate + ADP-glucose (R00948, EC 2.7.7.27). Catalysed by glucose-1-phosphate adenylyltransferase: glgC (EWH46_08595).
alpha-D-Glucose 6-phosphate <=> D-Fructose 6-phosphate (R13199, EC 5.3.1.9). Catalysed by glucose-6-phosphate isomerase: EWH46_13685.
N-Acetyl-D-glucosamine => N-Acetyl-alpha-D-glucosamine 1-phosphate. N-Acetyl-D-glucosamine + ATP <=> N-Acetyl-alpha-D-glucosamine 1-phosphate + ADP (R08968, EC 2.7.1.162, 2.7.1.-). Catalysed by N-acetylmuramate 1-kinase: EWH46_16250.
D-Fructose => D-Fructose 6-phosphate. ATP + D-Fructose <=> ADP + D-Fructose 6-phosphate (R00760, EC 2.7.1.4). Catalysed by fructokinase: EWH46_08200.

This pathway is Biosynthesis of nucleotide sugars - Sphaerotilus sulfidivorans.
KEGG pathway snn01250
Class: Pathway map

Modules complete in this genome:
CMP-KDO biosynthesis, ribulose-5P => CMP-KDO (M00063)
ADP-LDmanHep biosynthesis, sedoheptulose-7P => ADP-LDmanHep (M00064)
UDP-Glc biosynthesis, Glc => UDP-Glc (M00549)
UDP-Gal biosynthesis, Gal => UDP-Gal (M00554)
dTDP-L-Rha biosynthesis, Glc-1P => dTDP-L-Rha (M00793)
UDP-GlcNAc biosynthesis, prokaryotes, Fru-6P => UDP-GlcNAc (M00909)
UDP-MurNAc biosynthesis, Fru-6P => UDP-MurNAc (M00995)
GDP-L-Fuc biosynthesis, GDP-Man => GDP-L-Fuc (M01016)
GDP-D-Rha4N biosynthesis, Fru-6P => GDP-D-Rha4N (M01006)
UDP-MurNAc biosynthesis, anhMurNAc => UDP-MurNAc (M00996)
GDP-Man biosynthesis, Fru-6P => GDP-Man (M01000)
